Organism: Saccharomyces cerevisiae
Category: Metabolite Pathway / Metabolic

Description
The biosynthesis of cardiolipin (CL) begins in the endoplasmic reticulum. Glycerone phosphate interacts with an NADPH resulting in the release of NADP and glycerol 3-phosphate. Glycerol 3-phosphate reacts with glycerol-3-phosphate O-acyltransferase resulting in the release of 1-acyl-sn-glycerol 3-phosphate (lysophosphatidic acid or LysoPA). The resulting compound reacts with an acyl-CoA via lysophosphatidate acyltransferase, resulting in the release of a phosphatidic acid (PA or 1,2-diacyl-sn-glycerol 3-phosphate). Phosphatidic acid is transported to the mitochondrial outer membrane. Once in, it gets transported into the mitochondrial inner membrane. The phosphatidic acid reacts with cytidine triphosphate through a phosphatidate cytidyltransferase resulting in the release of a CDP-diacylglycerol (CDP-DG). The resulting compound reacts with a glycerol 3-phosphate through a CDP-diacylglycerol-glycerol-3-phosphate 3-phosphatidyltransferase resulting in the release of cytidine monophosphate and phosphatidylglycerophosphate (PGP). PGP reacts with phosphatidylglycerophosphatase GEP4 resulting in the release of phosphatidylglycerol (PG). PG reacts with a CDP-DG through a cardiolipin synthase resulting in the release of CL and cytidine monophosphate. Cardiolipin remodelling begins with the removal of an acyl chain to form 1-monolysocardiolipin (1-MLCL) via the lipase Cld1p. This is followed by the enzyme Taz1p transferring an acyl chain from a phospholipid (e.g. phosphatidylcholine) to reform cardiolipin.

Reactions
1. Hydrogen Ion + Glycerone phosphate + NADPH => NADP + Glycerol 3-phosphate
2. (2E)-Hexadecenoyl-CoA + Glycerol 3-phosphate => Coenzyme A + 1-palmitoylglycerol 3-phosphate; catalyst: Glycerol-3-phosphate O-acyltransferase (GPT2, SCT1)
3. Palmityl-CoA + 1-palmitoylglycerol 3-phosphate => Coenzyme A + PA(14:1(9Z)/14:1(9Z)); catalyst: oleoyl-CoA: lysophosphatidate acyltransferase (LOA1, ALE1, TGL4, SLC1, TGL5)
4. Transport: PA(14:1(9Z)/14:1(9Z)) [Mitochondrial Outer Membrane] => PA(14:1(9Z)/14:1(9Z)) [Inner Membrane]; transporter: Ups1/Mdm35p heterodimer (UPS1, MDM35)
5. Transport: PA(14:1(9Z)/14:1(9Z)) [Endoplasmic Reticulum] => PA(14:1(9Z)/14:1(9Z)) [Mitochondrial Outer Membrane]; transporter: ERMES COMPLEX (MMM1, MDM12, MDM10, MDM34)
6. Cytidine triphosphate + Hydrogen Ion + PA(14:1(9Z)/14:1(9Z)) => CDP-DG(14:1(9Z)/14:1(9Z)) + Pyrophosphate; catalyst: Phosphatidate cytidylyltransferase (CDS1, TAM41); EC 2.7.7.41
7. CDP-DG(14:1(9Z)/14:1(9Z)) + Glycerol 3-phosphate => Cytidine monophosphate + PGP(16:0/16:0) + Hydrogen Ion; catalyst: CDP-diacylglycerol--glycerol-3-phosphate 3-phosphatidyltransferase (PGS1); EC 2.7.8.5
8. Water + PGP(16:0/16:0) => PG(16:0/16:0) + Phosphate; catalyst: Phosphatidylglycerophosphatase GEP4, mitochondrial (GEP4); EC 3.1.3.27
9. PG(16:0/16:0) + CDP-DG(16:1(9Z)/24:1(11Z)) => Cytidine monophosphate + CL(14:1(9Z)/14:1(9Z)/16:1(9Z)/24:1(11Z)) + Hydrogen Ion; catalyst: Cardiolipin synthase (CMP-forming) (CRD1); EC 2.7.8.41
10. CL(14:1(9Z)/14:1(9Z)/16:1(9Z)/24:1(11Z)) => CL(14:1(9Z)/14:1(9Z)/16:1(9Z)/24:1(11Z)) (the change is not specified)
11. CL(14:1(9Z)/14:1(9Z)/16:1(9Z)/24:1(11Z)) => 1-MLCL(0:0/16:0/16:0/16:0); catalyst: lipase Cldp1 (CENPK1137D_3078)
12. 1-MLCL(0:0/16:0/16:0/16:0) => 2-MLCL(16:0/16:0/16:0/0:0)
13. 2-MLCL(16:0/16:0/16:0/0:0) => 2-MLCL(16:0/16:0/16:0/0:0) (the change is not specified)
14. 2-MLCL(16:0/16:0/16:0/0:0) => CL(14:1(9Z)/14:1(9Z)/16:1(9Z)/24:1(11Z)); catalyst: transacylase Taz1p (CENPK1137D_1833)

Proteins
Glycerol-3-phosphate O-acyltransferase 2 (GPT2, P36148); Glycerol-3-phosphate O-acyltransferase 1 (SCT1, P32784); acyl-CoA:lyso-phospholipid acyltransferase (ALE1, Q08548); Probable 1-acyl-sn-glycerol-3-phosphate acyltransferase (SLC1, P33333); Lipase 4 (TGL4, P36165); Lysophosphatidic acid:oleoyl-CoA acyltransferase 1 (LOA1, Q06508); Lipase 5 (TGL5, Q12043); CDP-diacylglycerol--glycerol-3-phosphate 3-phosphatidyltransferase (PGS1, P25578); Phosphatidate cytidylyltransferase, mitochondrial (TAM41, P53230); Phosphatidylglycerophosphatase GEP4, mitochondrial (GEP4, P38812); Protein UPS1, mitochondrial (UPS1, Q05776); Mitochondrial distribution and morphology protein 34 (MDM34, P53083); Phosphatidate cytidylyltransferase (CDS1, P38221); Mitochondrial distribution and morphology protein 35 (MDM35, O60200); Maintenance of mitochondrial morphology protein 1 (MMM1, P41800); Mitochondrial distribution and morphology protein 10 (MDM10, P18409); Mitochondrial distribution and morphology protein 12 (MDM12, Q92328); Cardiolipin synthase (CMP-forming) (CRD1, Q07560); lipase Cldp1 (CENPK1137D_3078, N1P9W4); transacylase Taz1p (CENPK1137D_1833, N1NWI7)

Metabolites
(2E)-Hexadecenoyl-CoA; 1-MLCL(0:0/16:0/16:0/16:0); 1-palmitoylglycerol 3-phosphate; 2-MLCL(16:0/16:0/16:0/0:0); CDP-DG(14:1(9Z)/14:1(9Z)); CDP-DG(16:1(9Z)/24:1(11Z)); CL(14:1(9Z)/14:1(9Z)/16:1(9Z)/24:1(11Z)); Coenzyme A; Cytidine monophosphate; Cytidine triphosphate; Glycerol 3-phosphate; Glycerone phosphate; Hydrogen Ion; NADP; NADPH; PA(14:1(9Z)/14:1(9Z)); PG(16:0/16:0); PGP(16:0/16:0); Palmityl-CoA; Phosphate; Pyrophosphate; Water

References
PMID 8196651, PMID 7961476, PMID 15210723, PMID 7476212, PMID 8789261, PMID 9169874, PMID 11544256, PMID 8196765, PMID 24374639, PMID 7608137, PMID 1332308, PMID 8972579, PMID 8203164

Pathway: Cardiolipin Biosynthesis CL(14:1(9Z)/14:1(9Z)/16:1(9Z)/24:1(11Z)) (SMP0009779, PW010637)